Path2Models BMID000000140768: Toluene degradation
Organism: Streptomyces griseus subsp. griseus (strain JCM 4626 / NBRC 13350)
2 reactions and 3 genes.
The model assigns no subsystems; reactions are grouped by the KEGG pathway of their KEGG reaction, so a group may be only a fragment of its pathway. Arrows are two-way because the pipeline did not curate directions.

- H(+) + NADH(2-) + dioxygen + toluene <-> toluene-cis-1,2-dihydrodiol + NAD(+) in the intracellular. toluene,NADH:oxygen oxidoreductase (1,2-hydroxylating) (EC 1.14.12.11), encoded by SGR_5597.
- H(+) + NADH(2-) + benzaldehyde <-> benzyl alcohol + NAD(+) in the intracellular. Aromatic alcohol:NAD+ oxidoreductase (EC 1.1.1.1, 1.1.1.245, 1.1.1.90), encoded by SGR_6401 or SGR_857.